Fatty acid oxidation in Acinetobacter lwoffii NCTC 5866
Subsystem of AGORA2 Acinetobacter lwoffii NCTC 5866, a genome-scale metabolic model of Acinetobacter lwoffii NCTC 5866, version 2.01. It holds 19 reactions and 23 genes.

1. acetyl-CoA C-acyltransferase (butanoyl-CoA) (r), EC 2.3.1.16
   Acetyl-CoA + Butanoyl-CoA <-> 3-Oxohexanoyl-CoA + CoA  (cytosol)
   Genes: (P800_RS05280 or P800_RS09270 or P800_RS06505 or P800_RS09300 or P800_RS00240 or P800_RS11585) or (P800_RS09270 or P800_RS06505 or PYW33_RS07090 [WP_026055775.1] or P800_RS11585 or P800_RS04860 or P800_RS05280 or PYW33_RS02945 [WP_004645947.1] or P800_RS09300 or P800_RS05255 or P800_RS00240)
   MetaNetX MNXR343

2. acetyl-CoA C-acyltransferase (hexanoyl-CoA) (r), EC 2.3.1.16
   Acetyl-CoA + Hexanoyl-CoA (n-C6:0CoA) <-> 3-Oxooctanoyl-CoA + CoA  (cytosol)
   Genes: P800_RS00240 or P800_RS11585 or P800_RS06505 or P800_RS09300 or P800_RS09270 or P800_RS05280
   MetaNetX MNXR344

3. acetyl-CoA C-acyltransferase (octanoyl-CoA) (r), EC 2.3.1.16
   Acetyl-CoA + Octanoyl-CoA (n-C8:0CoA) <-> 3-Oxodecanoyl-CoA + CoA  (cytosol)
   Genes: P800_RS11585 or P800_RS00240 or P800_RS09300 or P800_RS06505 or P800_RS09270 or P800_RS05280
   MetaNetX MNXR345

4. acetyl-CoA C-acyltransferase (decanoyl-CoA) (r), EC 2.3.1.16
   Acetyl-CoA + Decanoyl-CoA (n-C10:0CoA) <-> 3-Oxododecanoyl-CoA + CoA  (cytosol)
   Genes: P800_RS11585 or P800_RS00240 or P800_RS09270 or P800_RS05280 or P800_RS09300 or P800_RS06505
   MetaNetX MNXR346

5. acetyl-CoA C-acyltransferase (dodecanoyl-CoA) (r), EC 2.3.1.16
   Acetyl-CoA + Dodecanoyl-CoA (n-C12:0CoA) <-> 3-Oxotetradecanoyl-CoA + CoA  (cytosol)
   Genes: P800_RS09300 or P800_RS06505 or P800_RS09270 or P800_RS05280 or P800_RS11585 or P800_RS00240
   MetaNetX MNXR347

6. acetyl-CoA C-acyltransferase (tetradecanoyl-CoA) (r), EC 2.3.1.16
   Acetyl-CoA + Tetradecanoyl-CoA (n-C14:0CoA) <-> 3-oxopalmitoyl-CoA(4-) + CoA  (cytosol)
   Genes: P800_RS00240 or P800_RS11585 or P800_RS09270 or P800_RS05280 or P800_RS09300 or P800_RS06505
   MetaNetX MNXR348

7. Acylcoa Hydrolase, Cis, Cis-11, 14-Eicosadienoyl Coenzyme A
   cis,cis-11,14-eicosadienoyl-CoA + H2O -> CoA + Cis,Cis-11,14-Eicosadienoic Acid + H+  (cytosol)
   Genes: fghA [WP_000402510.1] or P800_RS00140 or fghA [WP_004646045.1] or P800_RS14975

8. (13Z,16Z)-Docosadi-13,16-enoyl-CoA hydrolase
   (13Z,16Z)-Docosadi-13,16-enoyl-CoA + H2O <-> CoA + 13,16-Docosadienoic acid + 2 H+  (cytosol)
   Genes: fghA [WP_000402510.1] or fghA [WP_004646045.1] or P800_RS00140 or P800_RS14975

9. fatty-acyl-ACP hydrolase, EC 3.1.2.21
   H2O + Octanoyl-ACP (n-C8:0ACP) -> acyl carrier protein + H+ + octanoate (n-C8:0)  (cytosol)
   Genes: fghA [WP_004646045.1] or P800_RS00140 or P800_RS14975 or fghA [WP_000402510.1]
   MetaNetX MNXR82687

10. Acetyl Coenzyme A Acp Transacylase, EC 2.3.1.38
   acyl carrier protein + Acetyl-CoA <-> Acetyl-ACP + CoA  (cytosol)
   Genes: P800_RS06850 and unknown gene
   MetaNetX MNXR35617

11. fatty-acyl-ACP hydrolase
   Decanoyl-ACP (n-C10:0ACP) + H2O <-> acyl carrier protein + caprate + H+  (cytosol)
   Genes: P800_RS14975 or fghA [WP_004646045.1] or P800_RS00140 or fghA [WP_000402510.1]

12. Malonyl Coenzyme A-Acp Transacylase, EC 2.3.1.85
   acyl carrier protein + Malonyl-CoA <-> CoA + Malonyl-[acyl-carrier protein]  (cytosol)
   Genes: P800_RS00440 or fabD [WP_004646098.1]
   MetaNetX MNXR35619

13. (3S)-3-Hydroxyacyl-CoA:NAD+ oxidoreductase
   (S)-3-Hydroxyacyl-CoA + NAD+ <-> 3-Oxoacyl-CoA + H+ + NADH  (cytosol)
   Genes: P800_RS04865 or P800_RS11580 or P800_RS09305 or P800_RS06305

14. (S)-3-Hydroxybutanoyl-CoA:NADP+ oxidoreductase
   3-Hydroxybutanoyl-CoA + NADP+ <-> Acetoacetyl-CoA + 2 H+ + NADPH  (cytosol)
   Genes: P800_RS04865

15. Palmitoyl Coenzyme A Hydrolase, EC 3.1.2.2
   clupanodonyl CoA + H2O -> clupanodonic acid + CoA + H+  (cytosol)
   Genes: P800_RS14975 or fghA [WP_004646045.1] or P800_RS00140 or fghA [WP_000402510.1]

16. Palmitoyl Coenzyme A Hydrolase, EC 3.1.2.2
   11Z,14Z,17Z-Eicosatrienoyl Coenzyme A + H2O -> 11,14,17-Eicosatrienoic acid + CoA + H+  (cytosol)
   Genes: P800_RS00140 or fghA [WP_004646045.1] or P800_RS14975 or fghA [WP_000402510.1]

17. Palmitoyl Coenzyme A Hydrolase, EC 3.1.2.2
   adrenyl coenzyme A + H2O -> adrenic acid + CoA + H+  (cytosol)
   Genes: fghA [WP_000402510.1] or P800_RS14975 or P800_RS00140 or fghA [WP_004646045.1]

18. (9S,10S)-10-hydroxy-9-(phosphonooxy)octadecanoate phosphohydrolase
   H2O + (9S,10S)-10-Hydroxy-9-(phosphonooxy)octadecanoate <-> (9S,10S)-9,10-Dihydroxyoctadecanoate + H+ + phosphate  (cytosol)
   Genes: P800_RS00855

19. Palmitoyl-CoA:retinol O-acyltransferase
   O2 + Palmitoyl-CoA (n-C16:0CoA) + All-trans-Retinol -> Retinyl Palmitate + CoA + H2O  (cytosol)
   Genes: pta [WP_004278403.1] or P800_RS10525